# Streptomycin biosynthesis - Endosymbiont of Bathymodiolus septemdierum
KEGG pathway ebh00521
Organism: Endosymbiont of Bathymodiolus septemdierum (Prokaryotes > Bacteria > other Gammaproteobacteria > unclassified Gammaproteobacteria)
Genes are placed on KEGG's reference pathway by orthology. The organism may not use every step.
Class: Metabolism > Biosynthesis of other secondary metabolites

Streptomycin is an aminocyclitol-aminoglycoside antibiotic produced by Streptomyces griseus. Streptomycin consists of aminocyclitol (streptidine), 6-deoxyhexose (streptose), and N-methyl-L-glucosamine moieties, which are formed by independent biosynthetic pathways. All of the moieties are derived from D-glucose. The streptidine moiety is synthesized via myo-inositol, which is then oxidized at C-1 and transaminated to give scyllo-inosamine. After phosphorylation, the compound is transamidinated by arginine. The same procedure is repeated at the C-3 position. The streptose moiety is made from D-glucose via a dTDP-glucose pathway. The exact biosynthetic route for the N-methyl-L-glucosamine moiety is unknown, though the biosynthetic gene cluster have been proposed.

dTDP-L-Rha biosynthesis, Glc-1P => dTDP-L-Rha (module M00793, partly present):
Step 1: D-Glucose 1-phosphate => dTDP-glucose. dTTP + D-Glucose 1-phosphate <=> Diphosphate + dTDP-glucose (R02328, EC 2.7.7.24). Catalysed by glucose-1-phosphate thymidylyltransferase: rfbA (BSEPE_0838).
Step 2: dTDP-glucose => dTDP-4-oxo-6-deoxy-D-glucose. dTDP-glucose <=> dTDP-4-oxo-6-deoxy-D-glucose + H2O (R06513, EC 4.2.1.46). Catalysed by dTDP-glucose 4,6-dehydratase: rfbB (BSEPE_0841).
Step 3: dTDP-4-oxo-6-deoxy-D-glucose <=> dTDP-4-dehydro-beta-L-rhamnose (R06514, EC 5.1.3.13). Catalysed by dTDP-4-dehydrorhamnose 3,5-epimerase: rfbC (BSEPE_0839).
Step 4: dTDP-4-dehydro-beta-L-rhamnose => dTDP-L-rhamnose. Reaction R02777. No gene is listed for this step.

Further reactions:
  D-Glucose 1-phosphate <=> D-Glucose 6-phosphate (R08639, EC 5.4.2.2). Catalysed by phosphomannomutase / phosphoglucomutase: pmm- (BSEPE_0826).
  1D-myo-Inositol 3-phosphate => myo-Inositol. 1D-myo-Inositol 3-phosphate + H2O <=> myo-Inositol + Orthophosphate (R01187, EC 3.1.3.25). Catalysed by myo-inositol-1(or 4)-monophosphatase: suhB (BSEPE_0966).

Compounds on the reference map, across all species:
D-Glucose; D-Glucose 6-phosphate; D-Glucose 1-phosphate; myo-Inositol; Streptomycin; dTDP-4-dehydro-beta-L-rhamnose; 2,4,6/3,5-Pentahydroxycyclohexanone; dTDP-glucose; Streptidine 6-phosphate; Streptomycin 6-phosphate; 1-Amino-1-deoxy-scyllo-inositol; Dihydrostreptomycin 6-phosphate; 1-Amino-1-deoxy-scyllo-inositol 4-phosphate; 1-Guanidino-1-deoxy-scyllo-inositol 4-phosphate; 1D-1-Guanidino-3-amino-1,3-dideoxy-scyllo-inositol; dTDP-L-rhamnose; dTDP-L-dihydrostreptose; 1D-myo-Inositol 3-phosphate; 1-Guanidino-1-deoxy-scyllo-inositol; 1D-1-Guanidino-1-deoxy-3-dehydro-scyllo-inositol; O-(1->4)-alpha-L-Dihydrostreptosyl-streptidine 6-phosphate; NDP-N-methyl-L-glucosamine; N1-Amidinostreptamine 6-phosphate; dTDP-4-oxo-6-deoxy-D-glucose

Related pathways:
  Polyketide sugar unit biosynthesis
